modelSCE_Inulinase (edkerk/pcSecYeastSpecies): Reactions with no subsystem (part 28 of 128)
Organism: Saccharomyces cerevisiae S288C
21267 reactions and 874 genes.

- 130 H2O + 130 ATP + YCL038C_misf2 → 130 H+ + 130 phosphate + 130 ADP + YCL038C_misfolding_acc in the endoplasmic reticulum. YCL038C cycle accumulation sec acc kar2p complex, no gene assigned.
- YCL038C_misf_G6 → YCL038C_misfolding in the cytoplasm. YCL038C ERAD sec Dsk2p Rad23p Uba1p complex, no gene assigned.
- YCL038C_misfolding → YCL038C_subunit in the cytoplasm. YCL038C_degradation_misfolding_c, no gene assigned.
- 686 H2O + 686 ATP + YCL038C_subunit → 686 H+ + 686 phosphate + 14 L-glutamate + 14 L-methionine + 29 L-alanine + 16 L-glutamine + 686 ADP + 22 L-aspartate + 35 L-glycine + 15 L-arginine + 20 L-asparagine + 62 L-serine + 5 L-cysteine + 6 L-histidine + 45 L-isoleucine + 16 L-proline + 24 L-threonine + 13 L-tryptophan + 18 L-tyrosine + 63 L-leucine + 25 L-lysine + 40 L-phenylalanine + 47 L-valine in the cytoplasm. r_YCL038C_subunit_degradation, no gene assigned.
- H2O + GTP + YCL038C → H+ + phosphate + GDP + YCL038C_COP_coated in the endoplasmic reticulum. YCL038C_COPII_TransM_ERGL1B_sec_Sec12p_Sar1p_Sec23p_Sec24p_Bet1p_Bos1p_complex Pre budding complex forming for soluble proteins, no gene assigned.
- YCL038C → YCL038C_mature in the Golgi. YCL038C Mature, no gene assigned.
- 13.075 H2O + 13.075 ATP + YCL043C → 13.075 H+ + 13.075 phosphate + 13.075 ADP + YCL043C_Kar2ATPcplx in the endoplasmic reticulum. YCL043C_DSB_PDI_BIP_NEFS_complex Formation of folding complex with Kar2ATP and disulfide bond formation, no gene assigned.
- YCL043C_misfolding → YCL043C_subunit in the cytoplasm. YCL043C_degradation_misfolding_c, no gene assigned.
- 642 H2O + 642 ATP + YCL043C_subunit → 642 H+ + 642 phosphate + 47 L-glutamate + 9 L-methionine + 48 L-alanine + 17 L-glutamine + 642 ADP + 45 L-aspartate + 23 L-glycine + 7 L-arginine + 25 L-asparagine + 29 L-serine + 6 L-cysteine + 11 L-histidine + 25 L-isoleucine + 22 L-proline + 15 L-threonine + 3 L-tryptophan + 22 L-tyrosine + 42 L-leucine + 34 L-lysine + 28 L-phenylalanine + 37 L-valine in the cytoplasm. r_YCL043C_subunit_degradation, no gene assigned.
- 5 GDP-alpha-D-mannose + YCL043C_DSB_M8 → 5 GDP + YCL043C_DSB_M8_GNG_G1 in the Golgi. YCL043C DSB M8 GLNG Golgi N linked glycosylation I sec Och1p complex, no gene assigned.
- 45 GDP-alpha-D-mannose + YCL043C_DSB_M8_GNG_G1 → 45 GDP + YCL043C_DSB_M8_GNG_G2 in the Golgi. YCL043C DSB M8 GLNG Golgi N linked glycosylation II sec MPOLI complex, no gene assigned.
- 150 GDP-alpha-D-mannose + YCL043C_DSB_M8_GNG_G2 → 150 GDP + YCL043C_DSB_M8_GNG_G3 in the Golgi. YCL043C DSB M8 GLNG Golgi N linked glycosylation III sec MPoLII complex, no gene assigned.
- 5 GDP-alpha-D-mannose + YCL043C_DSB_M8_GNG_G3 → 5 GDP + YCL043C_DSB_M8_GNG_G4 in the Golgi. YCL043C DSB M8 GLNG Golgi N linked glycosylation II sec Mnn1p Mnn2p Mnn5p complex, no gene assigned.
- YCL043C_DSB_M8_GNG_G4 → YCL043C_DSB_M8_GNG_G4_mature in the Golgi. YCL043C_DSB_M8_GNG_G4 Mature, no gene assigned.
- YCL043C_mature → YCL043C_folding in the endoplasmic reticulum. YCL043C_DSB_M8_GNG_G4_mature_GLER3_final demand, no gene assigned.
- 2 YCL043C_folding → sec_Pdi1p_complex in the endoplasmic reticulum. sec_Pdi1p_complex_formation, no gene assigned.
- 2 YCL043C_folding + YHR204W_folding → sec_Mnl1p_Pdi1p_complex in the endoplasmic reticulum. sec_Mnl1p_Pdi1p_complex_formation, no gene assigned.
- YCL047C_peptide → YCL047C_folding in the nucleus. YCL047C folding into n, no gene assigned.
- YCL047C_folding → YCL047C_misfolding in the nucleus. YCL047C Misfolding, no gene assigned.
- YCL047C_misfolding → YCL047C_subunit in the nucleus. YCL047C Misfolding, no gene assigned.
- YCL050C_peptide → YCL050C_folding in the nucleus. YCL050C folding into n, no gene assigned.
- YCL050C_folding → YCL050C_misfolding in the nucleus. YCL050C Misfolding, no gene assigned.
- YCL050C_misfolding → YCL050C_subunit in the nucleus. YCL050C Misfolding, no gene assigned.
- YCL052C_misfolding → YCL052C_subunit in the cytoplasm. YCL052C_degradation_misfolding_c, no gene assigned.
- 513 H2O + 513 ATP + YCL052C_subunit → 513 H+ + 513 phosphate + 31 L-glutamate + 7 L-methionine + 9 L-alanine + 11 L-glutamine + 513 ADP + 29 L-aspartate + 21 L-glycine + 22 L-arginine + 19 L-asparagine + 33 L-serine + 5 L-cysteine + 8 L-histidine + 24 L-isoleucine + 19 L-proline + 26 L-threonine + 5 L-tryptophan + 15 L-tyrosine + 44 L-leucine + 26 L-lysine + 20 L-phenylalanine + 22 L-valine in the cytoplasm. r_YCL052C_subunit_degradation, no gene assigned.
- 5 GDP-alpha-D-mannose + YCL052C_M8 → 5 GDP + YCL052C_M8_GNG_G1 in the Golgi. YCL052C M8 GLNG Golgi N linked glycosylation I sec Och1p complex, no gene assigned.
- 45 GDP-alpha-D-mannose + YCL052C_M8_GNG_G1 → 45 GDP + YCL052C_M8_GNG_G2 in the Golgi. YCL052C M8 GLNG Golgi N linked glycosylation II sec MPOLI complex, no gene assigned.
- 150 GDP-alpha-D-mannose + YCL052C_M8_GNG_G2 → 150 GDP + YCL052C_M8_GNG_G3 in the Golgi. YCL052C M8 GLNG Golgi N linked glycosylation III sec MPoLII complex, no gene assigned.
- 5 GDP-alpha-D-mannose + YCL052C_M8_GNG_G3 → 5 GDP + YCL052C_M8_GNG_G4 in the Golgi. YCL052C M8 GLNG Golgi N linked glycosylation II sec Mnn1p Mnn2p Mnn5p complex, no gene assigned.
- YCL052C_M8_GNG_G4 → YCL052C_M8_GNG_G4_mature in the Golgi. YCL052C_M8_GNG_G4 Mature, no gene assigned.
- YCL064C_peptide → YCL064C_folding in the mitochondrion. YCL064C folding into m, no gene assigned.
- YCL064C_folding → YCL064C_misfolding in the mitochondrion. YCL064C Misfolding, no gene assigned.
- YCL064C_misfolding → YCL064C_subunit in the mitochondrion. YCL064C Misfolding, no gene assigned.
- YCL069W_misfolding → YCL069W_subunit in the cytoplasm. YCL069W_degradation_misfolding_c, no gene assigned.
- 568 H2O + 568 ATP + YCL069W_subunit → 568 H+ + 568 phosphate + 10 L-glutamate + 13 L-methionine + 29 L-alanine + 12 L-glutamine + 568 ADP + 15 L-aspartate + 38 L-glycine + 11 L-arginine + 19 L-asparagine + 32 L-serine + 7 L-cysteine + 6 L-histidine + 42 L-isoleucine + 14 L-proline + 27 L-threonine + 5 L-tryptophan + 12 L-tyrosine + 55 L-leucine + 24 L-lysine + 39 L-phenylalanine + 28 L-valine in the cytoplasm. r_YCL069W_subunit_degradation, no gene assigned.
- GDP-alpha-D-mannose + YCL069W_M8 → GDP + YCL069W_M8_GNG_G1 in the Golgi. YCL069W M8 GLNG Golgi N linked glycosylation I sec Och1p complex, no gene assigned.
- 9 GDP-alpha-D-mannose + YCL069W_M8_GNG_G1 → 9 GDP + YCL069W_M8_GNG_G2 in the Golgi. YCL069W M8 GLNG Golgi N linked glycosylation II sec MPOLI complex, no gene assigned.
- 30 GDP-alpha-D-mannose + YCL069W_M8_GNG_G2 → 30 GDP + YCL069W_M8_GNG_G3 in the Golgi. YCL069W M8 GLNG Golgi N linked glycosylation III sec MPoLII complex, no gene assigned.
- GDP-alpha-D-mannose + YCL069W_M8_GNG_G3 → GDP + YCL069W_M8_GNG_G4 in the Golgi. YCL069W M8 GLNG Golgi N linked glycosylation II sec Mnn1p Mnn2p Mnn5p complex, no gene assigned.
- YCL069W_M8_GNG_G4 → YCL069W_M8_GNG_G4_mature in the Golgi. YCL069W_M8_GNG_G4 Mature, no gene assigned.
- 7 H2O + 7 ATP + YCR010C → 7 H+ + 7 phosphate + 7 ADP + YCR010C_misf in the endoplasmic reticulum. YCR010C ERAD misfold sec Kar2p complex, no gene assigned.
- YCR010C_misf → YCR010C_misf_G1 in the endoplasmic reticulum. YCR010C_ERAD2B, no gene assigned.
- YCR010C_misf_G1 → YCR010C_misf_G2 in the endoplasmic reticulum. YCR010C_ER no real function3, no gene assigned.
- YCR010C_misf_G2 → YCR010C_misf_G3 in the endoplasmic reticulum. YCR010C_ER no real function4, no gene assigned.
- YCR010C_misf_G3 → YCR010C_misf_G4 in the endoplasmic reticulum. YCR010C_GPImisfoldII, no gene assigned.
- YCR010C_misf_G4 → YCR010C_misf_G5 in the endoplasmic reticulum. YCR010C_Survaliancecplx formation of misfoled protein_Yos9p_Hrd3p_Hrd1p_Usa1p_Der1p, no gene assigned.
- YCR010C_misf → YCR010C_misf2 in the endoplasmic reticulum. YCR010C_cycle_accumulation, no gene assigned.
- 70 H2O + 70 ATP + YCR010C_misf2 → 70 H+ + 70 phosphate + 70 ADP + YCR010C_misfolding_acc in the endoplasmic reticulum. YCR010C cycle accumulation sec acc kar2p complex, no gene assigned.
- YCR010C_misf_G6 → YCR010C_misfolding in the cytoplasm. YCR010C ERAD sec Dsk2p Rad23p Uba1p complex, no gene assigned.
- YCR010C_misfolding → YCR010C_subunit in the cytoplasm. YCR010C_degradation_misfolding_c, no gene assigned.
- 367 H2O + 367 ATP + YCR010C_subunit → 367 H+ + 367 phosphate + 11 L-glutamate + 6 L-methionine + 30 L-alanine + 6 L-glutamine + 367 ADP + 10 L-aspartate + 30 L-glycine + 7 L-arginine + 17 L-asparagine + 16 L-serine + 3 L-cysteine + 4 L-histidine + 14 L-isoleucine + 12 L-proline + 17 L-threonine + 5 L-tryptophan + 14 L-tyrosine + 33 L-leucine + 7 L-lysine + 23 L-phenylalanine + 19 L-valine in the cytoplasm. r_YCR010C_subunit_degradation, no gene assigned.
- H2O + GTP + YCR010C → H+ + phosphate + GDP + YCR010C_COP_coated in the endoplasmic reticulum. YCR010C_COPII_TransM_ERGL1B_sec_Sec12p_Sar1p_Sec23p_Sec24p_Bet1p_Bos1p_complex Pre budding complex forming for soluble proteins, no gene assigned.
- YCR010C → YCR010C_mature in the Golgi. YCR010C Mature, no gene assigned.
- YCR011C_misfolding → YCR011C_subunit in the cytoplasm. YCR011C_degradation_misfolding_c, no gene assigned.
- 1331 H2O + 1331 ATP + YCR011C_subunit → 1331 H+ + 1331 phosphate + 61 L-glutamate + 17 L-methionine + 41 L-alanine + 29 L-glutamine + 1331 ADP + 65 L-aspartate + 72 L-glycine + 37 L-arginine + 64 L-asparagine + 83 L-serine + 32 L-cysteine + 9 L-histidine + 81 L-isoleucine + 38 L-proline + 58 L-threonine + 5 L-tryptophan + 36 L-tyrosine + 117 L-leucine + 59 L-lysine + 62 L-phenylalanine + 59 L-valine in the cytoplasm. r_YCR011C_subunit_degradation, no gene assigned.
- 5 GDP-alpha-D-mannose + YCR011C_M8 → 5 GDP + YCR011C_M8_GNG_G1 in the Golgi. YCR011C M8 GLNG Golgi N linked glycosylation I sec Och1p complex, no gene assigned.
- 45 GDP-alpha-D-mannose + YCR011C_M8_GNG_G1 → 45 GDP + YCR011C_M8_GNG_G2 in the Golgi. YCR011C M8 GLNG Golgi N linked glycosylation II sec MPOLI complex, no gene assigned.
- 150 GDP-alpha-D-mannose + YCR011C_M8_GNG_G2 → 150 GDP + YCR011C_M8_GNG_G3 in the Golgi. YCR011C M8 GLNG Golgi N linked glycosylation III sec MPoLII complex, no gene assigned.
- 5 GDP-alpha-D-mannose + YCR011C_M8_GNG_G3 → 5 GDP + YCR011C_M8_GNG_G4 in the Golgi. YCR011C M8 GLNG Golgi N linked glycosylation II sec Mnn1p Mnn2p Mnn5p complex, no gene assigned.
- YCR011C_M8_GNG_G4 → YCR011C_M8_GNG_G4_mature in the Golgi. YCR011C_M8_GNG_G4 Mature, no gene assigned.
- YCR024C_peptide → YCR024C_folding in the mitochondrion. YCR024C folding into m, no gene assigned.
- YCR024C_folding → YCR024C_misfolding in the mitochondrion. YCR024C Misfolding, no gene assigned.
- YCR024C_misfolding → YCR024C_subunit in the mitochondrion. YCR024C Misfolding, no gene assigned.
- H2O + ATP + YCR024C_A → H+ + phosphate + ADP + YCR024C_A_misf in the endoplasmic reticulum. YCR024C A ERAD misfold sec Kar2p complex, no gene assigned.
- YCR024C_A_misf → YCR024C_A_misf_G1 in the endoplasmic reticulum. YCR024C_A_ERAD2B, no gene assigned.
- YCR024C_A_misf_G1 → YCR024C_A_misf_G2 in the endoplasmic reticulum. YCR024C_A_ER no real function3, no gene assigned.
- YCR024C_A_misf_G2 → YCR024C_A_misf_G3 in the endoplasmic reticulum. YCR024C_A_ER no real function4, no gene assigned.
- YCR024C_A_misf_G3 → YCR024C_A_misf_G4 in the endoplasmic reticulum. YCR024C A GPImisfoldII, no gene assigned.
- YCR024C_A_misf_G4 → YCR024C_A_misf_G5 in the endoplasmic reticulum. YCR024C_A_Survaliancecplx formation of misfoled protein_Yos9p_Hrd3p_Hrd1p_Usa1p_Der1p, no gene assigned.
- YCR024C_A_misf → YCR024C_A_misf2 in the endoplasmic reticulum. YCR024C_A_cycle_accumulation, no gene assigned.
- 10 H2O + 10 ATP + YCR024C_A_misf2 → 10 H+ + 10 phosphate + 10 ADP + YCR024C_A_misfolding_acc in the endoplasmic reticulum. YCR024C A cycle accumulation sec acc kar2p complex, no gene assigned.
- YCR024C_A_misf_G6 → YCR024C_A_misfolding in the cytoplasm. YCR024C A ERAD sec Dsk2p Rad23p Uba1p complex, no gene assigned.
- YCR024C_A_misfolding → YCR024C_A_subunit in the cytoplasm. YCR024C_A_degradation_misfolding_c, no gene assigned.
- 24 H2O + 24 ATP + YCR024C_A_subunit → 24 H+ + 24 phosphate + L-methionine + 2 L-alanine + 3 L-glutamine + 24 ADP + L-glycine + 4 L-arginine + 3 L-isoleucine + L-threonine + L-tryptophan + L-tyrosine + L-leucine + L-lysine + L-phenylalanine in the cytoplasm. r_YCR024C_A_subunit_degradation, no gene assigned.
- H2O + GTP + YCR024C_A → H+ + phosphate + GDP + YCR024C_A_COP_coated in the endoplasmic reticulum. YCR024C_A_COPII_TransM_ERGL1B_sec_Sec12p_Sar1p_Sec23p_Sec24p_Bet1p_Bos1p_complex Pre budding complex forming for soluble proteins, no gene assigned.
- YCR024C_A → YCR024C_A_mature in the Golgi. YCR024C_A Mature, no gene assigned.
- 13 H2O + 13 ATP + YCR028C → 13 H+ + 13 phosphate + 13 ADP + YCR028C_misf in the endoplasmic reticulum. YCR028C ERAD misfold sec Kar2p complex, no gene assigned.
- YCR028C_misf → YCR028C_misf_G1 in the endoplasmic reticulum. YCR028C_ERAD2B, no gene assigned.
- YCR028C_misf_G1 → YCR028C_misf_G2 in the endoplasmic reticulum. YCR028C_ER no real function3, no gene assigned.
- YCR028C_misf_G2 → YCR028C_misf_G3 in the endoplasmic reticulum. YCR028C_ER no real function4, no gene assigned.
- YCR028C_misf_G3 → YCR028C_misf_G4 in the endoplasmic reticulum. YCR028C_GPImisfoldII, no gene assigned.
- YCR028C_misf_G4 → YCR028C_misf_G5 in the endoplasmic reticulum. YCR028C_Survaliancecplx formation of misfoled protein_Yos9p_Hrd3p_Hrd1p_Usa1p_Der1p, no gene assigned.
- YCR028C_misf → YCR028C_misf2 in the endoplasmic reticulum. YCR028C_cycle_accumulation, no gene assigned.
- 130 H2O + 130 ATP + YCR028C_misf2 → 130 H+ + 130 phosphate + 130 ADP + YCR028C_misfolding_acc in the endoplasmic reticulum. YCR028C cycle accumulation sec acc kar2p complex, no gene assigned.
- YCR028C_misf_G6 → YCR028C_misfolding in the cytoplasm. YCR028C ERAD sec Dsk2p Rad23p Uba1p complex, no gene assigned.
- YCR028C_misfolding → YCR028C_subunit in the cytoplasm. YCR028C_degradation_misfolding_c, no gene assigned.
- 638 H2O + 638 ATP + YCR028C_subunit → 638 H+ + 638 phosphate + 19 L-glutamate + 19 L-methionine + 35 L-alanine + 14 L-glutamine + 638 ADP + 23 L-aspartate + 31 L-glycine + 24 L-arginine + 25 L-asparagine + 40 L-serine + 9 L-cysteine + 9 L-histidine + 36 L-isoleucine + 17 L-proline + 20 L-threonine + 16 L-tryptophan + 16 L-tyrosine + 47 L-leucine + 17 L-lysine + 37 L-phenylalanine + 38 L-valine in the cytoplasm. r_YCR028C_subunit_degradation, no gene assigned.
- H2O + GTP + YCR028C → H+ + phosphate + GDP + YCR028C_COP_coated in the endoplasmic reticulum. YCR028C_COPII_TransM_ERGL1B_sec_Sec12p_Sar1p_Sec23p_Sec24p_Bet1p_Bos1p_complex Pre budding complex forming for soluble proteins, no gene assigned.
- YCR028C → YCR028C_mature in the Golgi. YCR028C Mature, no gene assigned.
- 9 H2O + 9 ATP + YCR034W → 9 H+ + 9 phosphate + 9 ADP + YCR034W_misf in the endoplasmic reticulum. YCR034W ERAD misfold sec Kar2p complex, no gene assigned.
- YCR034W_misf → YCR034W_misf_G1 in the endoplasmic reticulum. YCR034W_ERAD2B, no gene assigned.
- YCR034W_misf_G1 → YCR034W_misf_G2 in the endoplasmic reticulum. YCR034W_ER no real function3, no gene assigned.
- YCR034W_misf_G2 → YCR034W_misf_G3 in the endoplasmic reticulum. YCR034W_ER no real function4, no gene assigned.
- YCR034W_misf_G3 → YCR034W_misf_G4 in the endoplasmic reticulum. YCR034W_GPImisfoldII, no gene assigned.
- YCR034W_misf_G4 → YCR034W_misf_G5 in the endoplasmic reticulum. YCR034W sec Cue1p Ubc6p Ubc7p Hrd1p Hrd3p Der1p complex, no gene assigned.
- YCR034W_misf_G4 → YCR034W_misf_G5 in the endoplasmic reticulum. YCR034W_ERADM2_sec_Cue1p_Ubc6p_Ubc7p_Doa10p_complex, no gene assigned.
- YCR034W_misf → YCR034W_misf2 in the endoplasmic reticulum. YCR034W_cycle_accumulation, no gene assigned.
- 90 H2O + 90 ATP + YCR034W_misf2 → 90 H+ + 90 phosphate + 90 ADP + YCR034W_misfolding_acc in the endoplasmic reticulum. YCR034W cycle accumulation sec acc kar2p complex, no gene assigned.
- YCR034W_misf_G6 → YCR034W_misfolding in the cytoplasm. YCR034W ERAD sec Dsk2p Rad23p Uba1p complex, no gene assigned.
- YCR034W_misfolding → YCR034W_subunit in the cytoplasm. YCR034W_degradation_misfolding_c, no gene assigned.
- 451 H2O + 451 ATP + YCR034W_subunit → 451 H+ + 451 phosphate + 9 L-glutamate + 6 L-methionine + 19 L-alanine + 12 L-glutamine + 451 ADP + 7 L-aspartate + 18 L-glycine + 14 L-arginine + 12 L-asparagine + 18 L-serine + 5 L-cysteine + 13 L-histidine + 24 L-isoleucine + 19 L-proline + 24 L-threonine + 7 L-tryptophan + 22 L-tyrosine + 43 L-leucine + 17 L-lysine + 26 L-phenylalanine + 33 L-valine in the cytoplasm. r_YCR034W_subunit_degradation, no gene assigned.
- H2O + GTP + YCR034W → H+ + phosphate + GDP + YCR034W_COP_coated in the endoplasmic reticulum. YCR034W_COPII_TransM_ERGL1B_sec_Sec12p_Sar1p_Sec23p_Sec24p_Bet1p_Bos1p_complex Pre budding complex forming for soluble proteins, no gene assigned.
- YCR034W → YCR034W_mature in the Golgi. YCR034W Mature, no gene assigned.
- YCR034W_mature → YCR034W_folding in the endoplasmic reticulum. YCR034W_mature_GLER3_final demand, no gene assigned.
- YCR037C_misfolding → YCR037C_subunit in the cytoplasm. YCR037C_degradation_misfolding_c, no gene assigned.
- 1199 H2O + 1199 ATP + YCR037C_subunit → 1199 H+ + 1199 phosphate + 53 L-glutamate + 26 L-methionine + 58 L-alanine + 27 L-glutamine + 1199 ADP + 46 L-aspartate + 56 L-glycine + 25 L-arginine + 41 L-asparagine + 85 L-serine + 11 L-cysteine + 13 L-histidine + 77 L-isoleucine + 36 L-proline + 58 L-threonine + 12 L-tryptophan + 22 L-tyrosine + 106 L-leucine + 65 L-lysine + 54 L-phenylalanine + 53 L-valine in the cytoplasm. r_YCR037C_subunit_degradation, no gene assigned.
- 3 GDP-alpha-D-mannose + YCR037C_M8 → 3 GDP + YCR037C_M8_GNG_G1 in the Golgi. YCR037C M8 GLNG Golgi N linked glycosylation I sec Och1p complex, no gene assigned.
- 27 GDP-alpha-D-mannose + YCR037C_M8_GNG_G1 → 27 GDP + YCR037C_M8_GNG_G2 in the Golgi. YCR037C M8 GLNG Golgi N linked glycosylation II sec MPOLI complex, no gene assigned.
- 90 GDP-alpha-D-mannose + YCR037C_M8_GNG_G2 → 90 GDP + YCR037C_M8_GNG_G3 in the Golgi. YCR037C M8 GLNG Golgi N linked glycosylation III sec MPoLII complex, no gene assigned.
- 3 GDP-alpha-D-mannose + YCR037C_M8_GNG_G3 → 3 GDP + YCR037C_M8_GNG_G4 in the Golgi. YCR037C M8 GLNG Golgi N linked glycosylation II sec Mnn1p Mnn2p Mnn5p complex, no gene assigned.
- YCR037C_M8_GNG_G4 → YCR037C_M8_GNG_G4_mature in the Golgi. YCR037C_M8_GNG_G4 Mature, no gene assigned.
- 15 H2O + 15 ATP + YCR048W → 15 H+ + 15 phosphate + 15 ADP + YCR048W_misf in the endoplasmic reticulum. YCR048W ERAD misfold sec Kar2p complex, no gene assigned.
- YCR048W_misf → YCR048W_misf_G1 in the endoplasmic reticulum. YCR048W_ERAD2B, no gene assigned.
- YCR048W_misf_G1 → YCR048W_misf_G2 in the endoplasmic reticulum. YCR048W_ER no real function3, no gene assigned.
- YCR048W_misf_G2 → YCR048W_misf_G3 in the endoplasmic reticulum. YCR048W_ER no real function4, no gene assigned.
- YCR048W_misf_G3 → YCR048W_misf_G4 in the endoplasmic reticulum. YCR048W_GPImisfoldII, no gene assigned.
- YCR048W_misf_G4 → YCR048W_misf_G5 in the endoplasmic reticulum. YCR048W sec Cue1p Ubc6p Ubc7p Hrd1p Hrd3p Der1p complex, no gene assigned.
- YCR048W_misf_G4 → YCR048W_misf_G5 in the endoplasmic reticulum. YCR048W_ERADM2_sec_Cue1p_Ubc6p_Ubc7p_Doa10p_complex, no gene assigned.
- YCR048W_misf → YCR048W_misf2 in the endoplasmic reticulum. YCR048W_cycle_accumulation, no gene assigned.
- 150 H2O + 150 ATP + YCR048W_misf2 → 150 H+ + 150 phosphate + 150 ADP + YCR048W_misfolding_acc in the endoplasmic reticulum. YCR048W cycle accumulation sec acc kar2p complex, no gene assigned.
- YCR048W_misf_G6 → YCR048W_misfolding in the cytoplasm. YCR048W ERAD sec Dsk2p Rad23p Uba1p complex, no gene assigned.
- YCR048W_misfolding → YCR048W_subunit in the cytoplasm. YCR048W_degradation_misfolding_c, no gene assigned.
- 793 H2O + 793 ATP + YCR048W_subunit → 793 H+ + 793 phosphate + 34 L-glutamate + 22 L-methionine + 33 L-alanine + 22 L-glutamine + 793 ADP + 22 L-aspartate + 19 L-glycine + 27 L-arginine + 22 L-asparagine + 46 L-serine + 12 L-cysteine + 15 L-histidine + 30 L-isoleucine + 23 L-proline + 44 L-threonine + 16 L-tryptophan + 27 L-tyrosine + 57 L-leucine + 35 L-lysine + 59 L-phenylalanine + 46 L-valine in the cytoplasm. r_YCR048W_subunit_degradation, no gene assigned.
- H2O + GTP + YCR048W → H+ + phosphate + GDP + YCR048W_COP_coated in the endoplasmic reticulum. YCR048W_COPII_TransM_ERGL1B_sec_Sec12p_Sar1p_Sec23p_Sec24p_Bet1p_Bos1p_complex Pre budding complex forming for soluble proteins, no gene assigned.
- YCR048W → YCR048W_mature in the Golgi. YCR048W Mature, no gene assigned.
- YCR053W_peptide → YCR053W_folding in the nucleus. YCR053W folding into n, no gene assigned.
- YCR053W_folding → YCR053W_misfolding in the nucleus. YCR053W Misfolding, no gene assigned.
- YCR053W_misfolding → YCR053W_subunit in the nucleus. YCR053W Misfolding, no gene assigned.
- YCR068W_misfolding → YCR068W_subunit in the cytoplasm. YCR068W_degradation_misfolding_c, no gene assigned.
- 648 H2O + 648 ATP + YCR068W_subunit → 648 H+ + 648 phosphate + 38 L-glutamate + 13 L-methionine + 30 L-alanine + 9 L-glutamine + 648 ADP + 29 L-aspartate + 37 L-glycine + 25 L-arginine + 19 L-asparagine + 37 L-serine + 17 L-cysteine + 13 L-histidine + 22 L-isoleucine + 24 L-proline + 41 L-threonine + 12 L-tryptophan + 23 L-tyrosine + 39 L-leucine + 20 L-lysine + 19 L-phenylalanine + 33 L-valine in the cytoplasm. r_YCR068W_subunit_degradation, no gene assigned.
- 3 GDP-alpha-D-mannose + YCR068W_M8 → 3 GDP + YCR068W_M8_GNG_G1 in the Golgi. YCR068W M8 GLNG Golgi N linked glycosylation I sec Och1p complex, no gene assigned.
- 27 GDP-alpha-D-mannose + YCR068W_M8_GNG_G1 → 27 GDP + YCR068W_M8_GNG_G2 in the Golgi. YCR068W M8 GLNG Golgi N linked glycosylation II sec MPOLI complex, no gene assigned.
- 90 GDP-alpha-D-mannose + YCR068W_M8_GNG_G2 → 90 GDP + YCR068W_M8_GNG_G3 in the Golgi. YCR068W M8 GLNG Golgi N linked glycosylation III sec MPoLII complex, no gene assigned.
- 3 GDP-alpha-D-mannose + YCR068W_M8_GNG_G3 → 3 GDP + YCR068W_M8_GNG_G4 in the Golgi. YCR068W M8 GLNG Golgi N linked glycosylation II sec Mnn1p Mnn2p Mnn5p complex, no gene assigned.
- YCR068W_M8_GNG_G4 → YCR068W_M8_GNG_G4_mature in the Golgi. YCR068W_M8_GNG_G4 Mature, no gene assigned.
- YCR075C_misfolding → YCR075C_subunit in the cytoplasm. YCR075C_degradation_misfolding_c, no gene assigned.
- 338 H2O + 338 ATP + YCR075C_subunit → 338 H+ + 338 phosphate + 2 L-glutamate + 13 L-methionine + 10 L-alanine + 10 L-glutamine + 338 ADP + 12 L-aspartate + 15 L-glycine + 10 L-arginine + 12 L-asparagine + 24 L-serine + 5 L-cysteine + 6 L-histidine + 20 L-isoleucine + 8 L-proline + 14 L-threonine + 10 L-tryptophan + 14 L-tyrosine + 33 L-leucine + 9 L-lysine + 17 L-phenylalanine + 17 L-valine in the cytoplasm. r_YCR075C_subunit_degradation, no gene assigned.
- GDP-alpha-D-mannose + YCR075C_M8 → GDP + YCR075C_M8_GNG_G1 in the Golgi. YCR075C M8 GLNG Golgi N linked glycosylation I sec Och1p complex, no gene assigned.
- 9 GDP-alpha-D-mannose + YCR075C_M8_GNG_G1 → 9 GDP + YCR075C_M8_GNG_G2 in the Golgi. YCR075C M8 GLNG Golgi N linked glycosylation II sec MPOLI complex, no gene assigned.
- 30 GDP-alpha-D-mannose + YCR075C_M8_GNG_G2 → 30 GDP + YCR075C_M8_GNG_G3 in the Golgi. YCR075C M8 GLNG Golgi N linked glycosylation III sec MPoLII complex, no gene assigned.
- GDP-alpha-D-mannose + YCR075C_M8_GNG_G3 → GDP + YCR075C_M8_GNG_G4 in the Golgi. YCR075C M8 GLNG Golgi N linked glycosylation II sec Mnn1p Mnn2p Mnn5p complex, no gene assigned.
- YCR075C_M8_GNG_G4 → YCR075C_M8_GNG_G4_mature in the Golgi. YCR075C_M8_GNG_G4 Mature, no gene assigned.
- 3.2 H2O + 3.2 ATP + YCR083W → 3.2 H+ + 3.2 phosphate + 3.2 ADP + YCR083W_Kar2ATPcplx in the endoplasmic reticulum. YCR083W_DSB_PDI_BIP_NEFS_complex Formation of folding complex with Kar2ATP and disulfide bond formation, no gene assigned.
- YCR083W_DSB_misf_G6 → YCR083W_misfolding in the cytoplasm. YCR083W DSB ERAD sec Dsk2p Rad23p Uba1p complex, no gene assigned.
- YCR083W_misfolding → YCR083W_subunit in the cytoplasm. YCR083W_degradation_misfolding_c, no gene assigned.
- 165 H2O + 165 ATP + YCR083W_subunit → 165 H+ + 165 phosphate + 5 L-glutamate + 7 L-methionine + 7 L-alanine + 5 L-glutamine + 165 ADP + 8 L-aspartate + 6 L-glycine + 5 L-arginine + 4 L-asparagine + 5 L-serine + 4 L-cysteine + L-histidine + 10 L-isoleucine + 8 L-proline + 9 L-threonine + L-tryptophan + 4 L-tyrosine + 12 L-leucine + 13 L-lysine + 6 L-phenylalanine + 8 L-valine in the cytoplasm. r_YCR083W_subunit_degradation, no gene assigned.
- YCR083W_DSB → YCR083W_DSB_mature in the Golgi. YCR083W_DSB Mature, no gene assigned.
- YCR098C_misfolding → YCR098C_subunit in the cytoplasm. YCR098C_degradation_misfolding_c, no gene assigned.
- 673 H2O + 673 ATP + YCR098C_subunit → 673 H+ + 673 phosphate + 25 L-glutamate + 18 L-methionine + 36 L-alanine + 7 L-glutamine + 673 ADP + 18 L-aspartate + 48 L-glycine + 20 L-arginine + 24 L-asparagine + 37 L-serine + 9 L-cysteine + 4 L-histidine + 49 L-isoleucine + 13 L-proline + 37 L-threonine + 10 L-tryptophan + 22 L-tyrosine + 38 L-leucine + 30 L-lysine + 32 L-phenylalanine + 42 L-valine in the cytoplasm. r_YCR098C_subunit_degradation, no gene assigned.
- GDP-alpha-D-mannose + YCR098C_M8 → GDP + YCR098C_M8_GNG_G1 in the Golgi. YCR098C M8 GLNG Golgi N linked glycosylation I sec Och1p complex, no gene assigned.
- 9 GDP-alpha-D-mannose + YCR098C_M8_GNG_G1 → 9 GDP + YCR098C_M8_GNG_G2 in the Golgi. YCR098C M8 GLNG Golgi N linked glycosylation II sec MPOLI complex, no gene assigned.
- 30 GDP-alpha-D-mannose + YCR098C_M8_GNG_G2 → 30 GDP + YCR098C_M8_GNG_G3 in the Golgi. YCR098C M8 GLNG Golgi N linked glycosylation III sec MPoLII complex, no gene assigned.
- GDP-alpha-D-mannose + YCR098C_M8_GNG_G3 → GDP + YCR098C_M8_GNG_G4 in the Golgi. YCR098C M8 GLNG Golgi N linked glycosylation II sec Mnn1p Mnn2p Mnn5p complex, no gene assigned.
- YCR098C_M8_GNG_G4 → YCR098C_M8_GNG_G4_mature in the Golgi. YCR098C_M8_GNG_G4 Mature, no gene assigned.
- YDL004W_peptide → YDL004W_folding in the mitochondrion. YDL004W folding into m, no gene assigned.
- YDL004W_folding → YDL004W_misfolding in the mitochondrion. YDL004W Misfolding, no gene assigned.
- YDL004W_misfolding → YDL004W_subunit in the mitochondrion. YDL004W Misfolding, no gene assigned.
- 8 H2O + 8 ATP + YDL015C → 8 H+ + 8 phosphate + 8 ADP + YDL015C_misf in the endoplasmic reticulum. YDL015C ERAD misfold sec Kar2p complex, no gene assigned.
- YDL015C_misf → YDL015C_misf_G1 in the endoplasmic reticulum. YDL015C_ERAD2B, no gene assigned.
- YDL015C_misf_G1 → YDL015C_misf_G2 in the endoplasmic reticulum. YDL015C_ER no real function3, no gene assigned.
- YDL015C_misf_G2 → YDL015C_misf_G3 in the endoplasmic reticulum. YDL015C_ER no real function4, no gene assigned.
- YDL015C_misf_G3 → YDL015C_misf_G4 in the endoplasmic reticulum. YDL015C_GPImisfoldII, no gene assigned.
- YDL015C_misf_G4 → YDL015C_misf_G5 in the endoplasmic reticulum. YDL015C sec Cue1p Ubc6p Ubc7p Hrd1p Hrd3p Der1p complex, no gene assigned.
- YDL015C_misf_G4 → YDL015C_misf_G5 in the endoplasmic reticulum. YDL015C_ERADM2_sec_Cue1p_Ubc6p_Ubc7p_Doa10p_complex, no gene assigned.
- YDL015C_misf → YDL015C_misf2 in the endoplasmic reticulum. YDL015C_cycle_accumulation, no gene assigned.
- 80 H2O + 80 ATP + YDL015C_misf2 → 80 H+ + 80 phosphate + 80 ADP + YDL015C_misfolding_acc in the endoplasmic reticulum. YDL015C cycle accumulation sec acc kar2p complex, no gene assigned.
- YDL015C_misf_G6 → YDL015C_misfolding in the cytoplasm. YDL015C ERAD sec Dsk2p Rad23p Uba1p complex, no gene assigned.
- YDL015C_misfolding → YDL015C_subunit in the cytoplasm. YDL015C_degradation_misfolding_c, no gene assigned.
- 403 H2O + 403 ATP + YDL015C_subunit → 403 H+ + 403 phosphate + 10 L-glutamate + 5 L-methionine + 13 L-alanine + 8 L-glutamine + 403 ADP + 12 L-aspartate + 14 L-glycine + 12 L-arginine + 15 L-asparagine + 23 L-serine + 3 L-cysteine + 9 L-histidine + 19 L-isoleucine + 12 L-proline + 14 L-threonine + 9 L-tryptophan + 19 L-tyrosine + 36 L-leucine + 25 L-lysine + 34 L-phenylalanine + 19 L-valine in the cytoplasm. r_YDL015C_subunit_degradation, no gene assigned.
- H2O + GTP + YDL015C → H+ + phosphate + GDP + YDL015C_COP_coated in the endoplasmic reticulum. YDL015C_COPII_TransM_ERGL1B_sec_Sec12p_Sar1p_Sec23p_Sec24p_Bet1p_Bos1p_complex Pre budding complex forming for soluble proteins, no gene assigned.
- YDL015C → YDL015C_mature in the Golgi. YDL015C Mature, no gene assigned.
- YDL024C_misfolding → YDL024C_subunit in the cytoplasm. YDL024C_degradation_misfolding_c, no gene assigned.
- 582 H2O + 582 ATP + YDL024C_subunit → 582 H+ + 582 phosphate + 28 L-glutamate + 6 L-methionine + 29 L-alanine + 12 L-glutamine + 582 ADP + 26 L-aspartate + 26 L-glycine + 20 L-arginine + 35 L-asparagine + 44 L-serine + 9 L-cysteine + 8 L-histidine + 25 L-isoleucine + 16 L-proline + 28 L-threonine + 7 L-tryptophan + 29 L-tyrosine + 38 L-leucine + 21 L-lysine + 26 L-phenylalanine + 16 L-valine in the cytoplasm. r_YDL024C_subunit_degradation, no gene assigned.
- 11 GDP-alpha-D-mannose + YDL024C_M8 → 11 GDP + YDL024C_M8_GNG_G1 in the Golgi. YDL024C M8 GLNG Golgi N linked glycosylation I sec Och1p complex, no gene assigned.
- 99 GDP-alpha-D-mannose + YDL024C_M8_GNG_G1 → 99 GDP + YDL024C_M8_GNG_G2 in the Golgi. YDL024C M8 GLNG Golgi N linked glycosylation II sec MPOLI complex, no gene assigned.
- 330 GDP-alpha-D-mannose + YDL024C_M8_GNG_G2 → 330 GDP + YDL024C_M8_GNG_G3 in the Golgi. YDL024C M8 GLNG Golgi N linked glycosylation III sec MPoLII complex, no gene assigned.
- 11 GDP-alpha-D-mannose + YDL024C_M8_GNG_G3 → 11 GDP + YDL024C_M8_GNG_G4 in the Golgi. YDL024C M8 GLNG Golgi N linked glycosylation II sec Mnn1p Mnn2p Mnn5p complex, no gene assigned.
- YDL024C_M8_GNG_G4 → YDL024C_M8_GNG_G4_mature in the Golgi. YDL024C_M8_GNG_G4 Mature, no gene assigned.
- YDL042C_peptide → YDL042C_folding in the nucleus. YDL042C folding into n, no gene assigned.
- YDL042C_folding → YDL042C_misfolding in the nucleus. YDL042C Misfolding, no gene assigned.
- YDL042C_misfolding → YDL042C_subunit in the nucleus. YDL042C Misfolding, no gene assigned.
- 8 H2O + 8 ATP + YDL052C → 8 H+ + 8 phosphate + 8 ADP + YDL052C_misf in the endoplasmic reticulum. YDL052C ERAD misfold sec Kar2p complex, no gene assigned.
- YDL052C_misf → YDL052C_misf_G1 in the endoplasmic reticulum. YDL052C_ERAD2B, no gene assigned.
- YDL052C_misf_G1 → YDL052C_misf_G2 in the endoplasmic reticulum. YDL052C_ER no real function3, no gene assigned.
- YDL052C_misf_G2 → YDL052C_misf_G3 in the endoplasmic reticulum. YDL052C_ER no real function4, no gene assigned.
- YDL052C_misf_G3 → YDL052C_misf_G4 in the endoplasmic reticulum. YDL052C_GPImisfoldII, no gene assigned.
- YDL052C_misf_G4 → YDL052C_misf_G5 in the endoplasmic reticulum. YDL052C sec Cue1p Ubc6p Ubc7p Hrd1p Hrd3p Der1p complex, no gene assigned.
- YDL052C_misf_G4 → YDL052C_misf_G5 in the endoplasmic reticulum. YDL052C_ERADM2_sec_Cue1p_Ubc6p_Ubc7p_Doa10p_complex, no gene assigned.
- YDL052C_misf → YDL052C_misf2 in the endoplasmic reticulum. YDL052C_cycle_accumulation, no gene assigned.
- 80 H2O + 80 ATP + YDL052C_misf2 → 80 H+ + 80 phosphate + 80 ADP + YDL052C_misfolding_acc in the endoplasmic reticulum. YDL052C cycle accumulation sec acc kar2p complex, no gene assigned.
- YDL052C_misf_G6 → YDL052C_misfolding in the cytoplasm. YDL052C ERAD sec Dsk2p Rad23p Uba1p complex, no gene assigned.
- YDL052C_misfolding → YDL052C_subunit in the cytoplasm. YDL052C_degradation_misfolding_c, no gene assigned.
- 366 H2O + 366 ATP + YDL052C_subunit → 366 H+ + 366 phosphate + 13 L-glutamate + 10 L-methionine + 16 L-alanine + 9 L-glutamine + 366 ADP + 10 L-aspartate + 19 L-glycine + 9 L-arginine + 14 L-asparagine + 17 L-serine + 5 L-cysteine + 7 L-histidine + 20 L-isoleucine + 15 L-proline + 18 L-threonine + 3 L-tryptophan + 9 L-tyrosine + 25 L-leucine + 29 L-lysine + 12 L-phenylalanine + 23 L-valine in the cytoplasm. r_YDL052C_subunit_degradation, no gene assigned.
- H2O + GTP + YDL052C → H+ + phosphate + GDP + YDL052C_COP_coated in the endoplasmic reticulum. YDL052C_COPII_TransM_ERGL1B_sec_Sec12p_Sar1p_Sec23p_Sec24p_Bet1p_Bos1p_complex Pre budding complex forming for soluble proteins, no gene assigned.
- YDL052C → YDL052C_mature in the Golgi. YDL052C Mature, no gene assigned.
- YDL052C_mature → YDL052C_folding in the endoplasmic reticulum. YDL052C_mature_GLER3_final demand, no gene assigned.
- YDL066W_peptide → YDL066W_folding in the mitochondrion. YDL066W folding into m, no gene assigned.
- YDL066W_folding → YDL066W_misfolding in the mitochondrion. YDL066W Misfolding, no gene assigned.
- YDL066W_misfolding → YDL066W_subunit in the mitochondrion. YDL066W Misfolding, no gene assigned.
- YDL067C_peptide → YDL067C_folding in the mitochondrion. YDL067C folding into m, no gene assigned.
- YDL067C_folding → YDL067C_misfolding in the mitochondrion. YDL067C Misfolding, no gene assigned.
- YDL067C_misfolding → YDL067C_subunit in the mitochondrion. YDL067C Misfolding, no gene assigned.
- YDL078C_peptide → YDL078C_folding in the peroxisome. YDL078C folding into p, no gene assigned.
- YDL078C_folding → YDL078C_misfolding in the peroxisome. YDL078C Misfolding, no gene assigned.
- YDL078C_misfolding → YDL078C_subunit in the peroxisome. YDL078C Misfolding, no gene assigned.
- YDL080C_peptide → YDL080C_folding in the nucleus. YDL080C folding into n, no gene assigned.
- YDL080C_folding → YDL080C_misfolding in the nucleus. YDL080C Misfolding, no gene assigned.
- YDL080C_misfolding → YDL080C_subunit in the nucleus. YDL080C Misfolding, no gene assigned.
- YDL085W_peptide → YDL085W_folding in the mitochondrion. YDL085W folding into m, no gene assigned.
- YDL085W_folding → YDL085W_misfolding in the mitochondrion. YDL085W Misfolding, no gene assigned.
- YDL085W_misfolding → YDL085W_subunit in the mitochondrion. YDL085W Misfolding, no gene assigned.
- YDL093W_misfolding → YDL093W_subunit in the cytoplasm. YDL093W_degradation_misfolding_c, no gene assigned.
- 965 H2O + 965 ATP + YDL093W_subunit → 965 H+ + 965 phosphate + 37 L-glutamate + 13 L-methionine + 50 L-alanine + 17 L-glutamine + 965 ADP + 21 L-aspartate + 43 L-glycine + 23 L-arginine + 43 L-asparagine + 58 L-serine + 15 L-cysteine + 24 L-histidine + 53 L-isoleucine + 29 L-proline + 35 L-threonine + 18 L-tryptophan + 40 L-tyrosine + 74 L-leucine + 38 L-lysine + 57 L-phenylalanine + 56 L-valine in the cytoplasm. r_YDL093W_subunit_degradation, no gene assigned.
- 4 GDP-alpha-D-mannose + YDL093W_M8 → 4 GDP + YDL093W_M8_GNG_G1 in the Golgi. YDL093W M8 GLNG Golgi N linked glycosylation I sec Och1p complex, no gene assigned.
- 36 GDP-alpha-D-mannose + YDL093W_M8_GNG_G1 → 36 GDP + YDL093W_M8_GNG_G2 in the Golgi. YDL093W M8 GLNG Golgi N linked glycosylation II sec MPOLI complex, no gene assigned.
- 120 GDP-alpha-D-mannose + YDL093W_M8_GNG_G2 → 120 GDP + YDL093W_M8_GNG_G3 in the Golgi. YDL093W M8 GLNG Golgi N linked glycosylation III sec MPoLII complex, no gene assigned.
- 4 GDP-alpha-D-mannose + YDL093W_M8_GNG_G3 → 4 GDP + YDL093W_M8_GNG_G4 in the Golgi. YDL093W M8 GLNG Golgi N linked glycosylation II sec Mnn1p Mnn2p Mnn5p complex, no gene assigned.
- YDL093W_M8_GNG_G4 → YDL093W_M8_GNG_G4_mature in the Golgi. YDL093W_M8_GNG_G4 Mature, no gene assigned.
- YDL095W_misfolding → YDL095W_subunit in the cytoplasm. YDL095W_degradation_misfolding_c, no gene assigned.
- 1062 H2O + 1062 ATP + YDL095W_subunit → 1062 H+ + 1062 phosphate + 45 L-glutamate + 23 L-methionine + 56 L-alanine + 25 L-glutamine + 1062 ADP + 36 L-aspartate + 51 L-glycine + 27 L-arginine + 30 L-asparagine + 68 L-serine + 9 L-cysteine + 25 L-histidine + 43 L-isoleucine + 36 L-proline + 43 L-threonine + 20 L-tryptophan + 40 L-tyrosine + 84 L-leucine + 44 L-lysine + 52 L-phenylalanine + 61 L-valine in the cytoplasm. r_YDL095W_subunit_degradation, no gene assigned.
- 3 GDP-alpha-D-mannose + YDL095W_M8 → 3 GDP + YDL095W_M8_GNG_G1 in the Golgi. YDL095W M8 GLNG Golgi N linked glycosylation I sec Och1p complex, no gene assigned.
- 27 GDP-alpha-D-mannose + YDL095W_M8_GNG_G1 → 27 GDP + YDL095W_M8_GNG_G2 in the Golgi. YDL095W M8 GLNG Golgi N linked glycosylation II sec MPOLI complex, no gene assigned.
- 90 GDP-alpha-D-mannose + YDL095W_M8_GNG_G2 → 90 GDP + YDL095W_M8_GNG_G3 in the Golgi. YDL095W M8 GLNG Golgi N linked glycosylation III sec MPoLII complex, no gene assigned.
- 3 GDP-alpha-D-mannose + YDL095W_M8_GNG_G3 → 3 GDP + YDL095W_M8_GNG_G4 in the Golgi. YDL095W M8 GLNG Golgi N linked glycosylation II sec Mnn1p Mnn2p Mnn5p complex, no gene assigned.
- YDL095W_M8_GNG_G4 → YDL095W_M8_GNG_G4_mature in the Golgi. YDL095W_M8_GNG_G4 Mature, no gene assigned.
- YDL120W_peptide → YDL120W_folding in the mitochondrion. YDL120W folding into m, no gene assigned.
- YDL120W_folding → YDL120W_misfolding in the mitochondrion. YDL120W Misfolding, no gene assigned.
- YDL120W_misfolding → YDL120W_subunit in the mitochondrion. YDL120W Misfolding, no gene assigned.
- YDL131W_peptide → YDL131W_folding in the mitochondrion. YDL131W folding into m, no gene assigned.
- YDL131W_folding → YDL131W_misfolding in the mitochondrion. YDL131W Misfolding, no gene assigned.
- YDL131W_misfolding → YDL131W_subunit in the mitochondrion. YDL131W Misfolding, no gene assigned.
- YDL142C_peptide → YDL142C_folding in the mitochondrion. YDL142C folding into m, no gene assigned.
- YDL142C_folding → YDL142C_misfolding in the mitochondrion. YDL142C Misfolding, no gene assigned.
- YDL142C_misfolding → YDL142C_subunit in the mitochondrion. YDL142C Misfolding, no gene assigned.
- YDL171C_peptide → YDL171C_folding in the mitochondrion. YDL171C folding into m, no gene assigned.
- YDL171C_folding → YDL171C_misfolding in the mitochondrion. YDL171C Misfolding, no gene assigned.
- YDL171C_misfolding → YDL171C_subunit in the mitochondrion. YDL171C Misfolding, no gene assigned.